One subsystem of GCA_014131695.1 (dienerlab/2026_strain_course), a genome-scale metabolic model of an organism or community that the file does not name: 4 reactions and 1 gene.

- H2O + S-Adenosyl-homocysteine ⇌ Adenine + S-Ribosylhomocysteine in the cytosol. S-Adenosyl-L-homocysteine homocysteinylribohydrolase (EC 3.2.2.9), encoded by CP036346_1_1546.
- H2O + 5-Methylthioadenosine ⇌ Adenine + 5-Methylthio-D-ribose in the cytosol. Methylthioadenosine methylthioribohydrolase (EC 3.2.2.9), encoded by CP036346_1_1546.
- H2O + 5'-Deoxyadenosine ⇌ Adenine + 5'-deoxyribose in the cytosol. 5'-deoxyadenosine nuclosidase (EC 3.2.2.9), encoded by CP036346_1_1546.
- H2O + 5'-Deoxyadenosine ⇌ Adenine + 5-Deoxy-D-ribose in the cytosol. 5'-deoxyadenosine nuclosidase (EC 3.2.2.9), encoded by CP036346_1_1546.

Subsystem: 5'-deoxyadenosine degradation II